Lactobacillus jensenii 269-3 (Tjmoutinho/Lactobacillus), a genome-scale metabolic model of Lactobacillus jensenii: subsystems with one or two reactions
The model file names no subsystems; reactions are grouped by the subsystem or pathway that their identifiers have in BiGG, VMH, KEGG or MetaCyc, so a group may be only a fragment of its pathway.

1. ATP:D-fructose-6-phosphate 1-phosphotransferase, EC 2.7.1.11
   ATP + D-fructose-6-phosphate ⇌ ADP + H+ + D-fructose-1,6-bisphosphate  (cytosol)
   Genes: 596325_._3_._peg_._829 or (596325_._3_._peg_._1082 or 596325_._3_._peg_._1083)
2. D-fructose-1,6-bisphosphate D-glyceraldehyde-3-phosphate-lyase (glycerone-phosphate-forming), EC 4.1.2.13
   D-fructose-1,6-bisphosphate ⇌ Glycerone-phosphate + Glyceraldehyde3-phosphate  (cytosol)
   Genes: 596325_._3_._peg_._782
Subsystem: Methane metabolism

1. diphosphate phosphohydrolase, EC 3.6.1.1
   H2O + PPi → 2 Phosphate + H+  (cytosol)
   Genes: 596325_._3_._peg_._1300
Subsystem: (aminomethyl)phosphonate degradation

1. D-erythrose 4-phosphate:NAD+ oxidoreductase, EC 1.2.1.72
   H2O + NAD + D-Erythrose4-phosphate → NADH + 2 H+ + 4-Phosphoerythronate  (cytosol)
   Genes: 596325_._3_._peg_._510
2. Pyridoxal 5-phosphate synthase
   L-Glutamine + Glyceraldehyde3-phosphate + D-Ribulose5-phosphate → 3 H2O + Phosphate + Pyridoxal phosphate + L-Glutamate + H+  (cytosol)
Subsystem: Vitamin B6 metabolism

1. N-Acetyl-beta-alanine amidohydrolase, EC 3.5.1.21
   H2O + N-Acetyl-beta-alanine ⇌ Acetate + beta-Alanine  (cytosol)
   Genes: 596325_._3_._peg_._18
Subsystem: beta-Alanine metabolism

1. CTP:ethanolamine-phosphate cytidylyltransferase, EC 2.7.7.14
   CTP + Ciliatine ⇌ PPi + H+ + CMPciliatine  (cytosol)
   Genes: 596325_._3_._peg_._120
Subsystem: Phosphonate and phosphinate metabolism

1. ATP:acetate phosphotransferase, EC 2.7.2.1, 2.7.2.15
   ATP + Acetate ⇌ ADP + Acetylphosphate  (cytosol)
   Genes: 596325_._3_._peg_._466
2. acetyl-CoA:phosphate acetyltransferase, EC 2.3.1.8
   Phosphate + Acetyl-CoA ⇌ CoA + Acetylphosphate  (cytosol)
   Genes: 596325_._3_._peg_._501
Subsystem: Taurine and hypotaurine metabolism

1. N-(D-1-carboxyethyl)-beta-alanine:NAD+ oxidoreductase (beta-alanine-forming), EC 1.5.1.26
   H2O + NAD + beta-Alanopine ⇌ NADH + Pyruvate + H+ + beta-Alanine  (cytosol)
   Genes: 596325_._3_._peg_._345
Subsystem: pyruvate fermentation to opines

1. acetaldehyde:NAD+ oxidoreductase (CoA-acetylating), EC 1.2.1.10
   NAD + CoA + Acetaldehyde ⇌ NADH + Acetyl-CoA + H+  (cytosol)
   Genes: 596325_._3_._peg_._117 or 596325_._3_._peg_._1303
2. (S)-3-hydroxyacyl-CoA:NAD+ oxidoreductase, EC 1.1.1.157, 1.1.1.35
   NAD + 4 H+ + (3S)-3-Hydroxyadipyl-CoA ⇌ NADH + 3-Oxoadipyl-CoA  (cytosol)
   Genes: 596325_._3_._peg_._226 or 596325_._3_._peg_._226
Subsystem: Phenylalanine metabolism

1. UDP-N-acetyl-D-mannosamine:N-acetyl-beta-D-glucosaminyldiphosphoundecaprenol beta-1,4-N-acetylmannosaminyltransferase, EC 2.4.1.187
   UDP-N-acetyl-D-mannosamine + Undecaprenyl diphospho N-acetyl-glucosamine ⇌ UDP + N-Acetyl-beta-D-mannosaminyl-1,4-N-acetyl-D- glucosaminyldiphosphoundecaprenol  (cytosol)
   Genes: 596325_._3_._peg_._994
Subsystem: poly(ribitol phosphate) wall teichoic acid biosynthesis I (B. subtilis)

1. rxn07312, EC 2.1.1.41
   S-Adenosyl-L-methionine + Cycloartenol ⇌ S-Adenosyl-homocysteine + H+ + 24-Methylenecycloartanol  (cytosol)
   Genes: 596325_._3_._peg_._346
2. S-Adenosyl-L-methionine:zymosterol C-methyltransferase, EC 2.1.1.41
   S-Adenosyl-L-methionine + Zymosterol ⇌ S-Adenosyl-homocysteine + H+ + Fecosterol  (cytosol)
   Genes: 596325_._3_._peg_._346
Subsystem: Steroid biosynthesis

1. Sphingomyelin cholinephosphohydrolase, EC 3.1.4.12
   H2O + Sphingomyelin ⇌ H+ + Ceramide + Phosphocholine  (cytosol)
   Genes: 596325_._3_._peg_._833
Subsystem: Sphingolipid metabolism

1. sucrose:sucrose 1'-beta-D-fructosyltransferase, EC 2.4.1.99
   2 Sucrose ⇌ D-Glucose + 1F-beta-D-Fructosylsucrose  (cytosol)
   Genes: 596325_._3_._peg_._1000
Subsystem: fructan biosynthesis

1. glycerol transport in/out via diffusion reversible
   Glycerol [cytosol] ⇌ Glycerol [extracellular]
   Genes: 596325_._3_._peg_._1383 or 596325_._3_._peg_._798
Subsystem: glycerol degradation I

1. ATP:3'-dephospho-CoA 5-triphosphoribosyltransferase, EC 2.4.2.52, 2.7.8.25
   ATP + Dephospho-CoA ⇌ Adenine + 2'-(5''-triphosphoribosyl)-3'-dephospho-CoA  (cytosol)
   Genes: 596325_._3_._peg_._1535
Subsystem: citrate lyase activation

1. (S)-malate:NAD+ oxidoreductase, EC 1.1.1.299, 1.1.1.37
   NAD + L-Malate ⇌ NADH + Oxaloacetate + H+  (cytosol)
   Genes: 596325_._3_._peg_._330 or 596325_._3_._peg_._330
2. (S)-malate hydro-lyase (fumarate-forming), EC 4.2.1.2
   L-Malate ⇌ H2O + Fumarate  (cytosol)
   Genes: 596325_._3_._peg_._336
Subsystem: Citrate cycle (TCA cycle)

1. rxn03762, EC 2.5.1.66
   L-Arginine + Glyceraldehyde3-phosphate ⇌ Phosphate + H+ + L-N2-(2-Carboxyethyl)arginine  (cytosol)
   Genes: 596325_._3_._peg_._184
Subsystem: Clavulanic acid biosynthesis

1. (S)-3-Hydroxybutanoyl-CoA:NADP+ oxidoreductase, EC 1.1.1.157, 1.1.1.36
   NADP + 3-Hydroxybutanoyl-CoA ⇌ NADPH + 2 H+ + Acetoacetyl-CoA  (cytosol)
   Genes: 596325_._3_._peg_._226
Subsystem: acetyl-CoA fermentation to butanoate II

1. beta-Alanyl-N(pai)-methyl-L-histidine hydrolase, EC 3.4.13.20, 3.4.13.5
   H2O + Anserine ⇌ beta-Alanine + 1-Methylhistidine  (cytosol)
   Genes: 596325_._3_._peg_._1227
2. 5-Formiminotetrahydrofolate:L-glutamate N-formiminotransferase, EC 2.1.2.5
   L-Glutamate + 5-Formiminotetrahydrofolate ⇌ Tetrahydrofolate + N-Formimino-L-glutamate  (cytosol)
   Genes: 596325_._3_._peg_._439
Subsystem: Histidine metabolism

1. acetyl-CoA:acetoacetyl-CoA C-acetyltransferase (thioester-hydrolysing, carboxymethyl-forming), EC 2.3.3.10, 4.1.3.5
   H2O + Acetyl-CoA + Acetoacetyl-CoA → CoA + H+ + HMG-CoA  (cytosol)
   Genes: 596325_._3_._peg_._573
Subsystem: Synthesis and degradation of ketone bodies

1. Shikimate:NADP+ 3-oxidoreductase, EC 1.1.1.25, 1.1.1.282
   NADP + Shikimate ⇌ NADPH + H+ + 3-Dehydroshikimate  (cytosol)
   Genes: 596325_._3_._peg_._37
2. 3-Dehydroquinate hydro-lyase, EC 4.2.1.10
   5-Dehydroquinate → H2O + 3-Dehydroshikimate  (cytosol)
   Genes: 596325_._3_._peg_._39
Subsystem: Phenylalanine, tyrosine and tryptophan biosynthesis

1. rxn07261, EC 2.7.8.1
   CMP + 2 H+ + Plasmenylethanolamine ⇌ CDPethanolamine + 1-Alkenyl-2-acylglycerol  (cytosol)
   Genes: 596325_._3_._peg_._897
2. CDPethanolamine:1-alkyl-2-acylglycerol ethanolaminephosphotransferase, EC 2.7.8.1
   CDPethanolamine + 1-Alkyl-2-acylglycerol ⇌ CMP + 2 H+ + 1-Alkyl-2-acylglycerophosphoethanolamine  (cytosol)
   Genes: 596325_._3_._peg_._897
Subsystem: Ether lipid metabolism

1. UDP galactose:undecaprenyl-phosphate galactose phosphotransferase, EC 2.7.8.6
   UDP-galactose + Undecaprenylphosphate ⇌ UMP + alpha-D-Galactosyl-diphosphoundecaprenol  (cytosol)
   Genes: 596325_._3_._peg_._1334 or 596325_._3_._peg_._1335
Subsystem: succinoglycan biosynthesis

1. 6-Amino-2-oxohexanoate cyclation
   2-Oxo-6-aminocaproate → H2O + H+ + delta1-Piperideine-2-carboxylate  (cytosol)
Subsystem: Lysine degradation

1. (R)-Acetoin racemase, EC 5.1.2.4
   ACTN ⇌ (S)-Acetoin  (cytosol)
   Genes: 596325_._3_._peg_._434
Subsystem: Butanoate metabolism

1. ATP:streptomycin 6-phosphotransferase, EC 2.7.1.72
   ATP + Streptomycin ⇌ ADP + Streptomycin 6-phosphate  (cytosol)
   Genes: 596325_._3_._peg_._1082 or 596325_._3_._peg_._1083
Subsystem: Streptomycin biosynthesis

1. Farnesyl diphosphate:Isopentenyl diphosphate farnesyl cistransferase, EC 2.5.1.-
   Isopentenyldiphosphate + Farnesyldiphosphate → PPi + H+ + trans,trans,cis-Geranylgeranyl diphosphate  (cytosol)
   Genes: 596325_._3_._peg_._393
Subsystem: rubber biosynthesis

1. nitrite:NADP+ oxidoreductase, EC 1.7.1.2, 1.7.1.3
   H2O + NADP + Nitrite ⇌ NADPH + H+ + Nitrate  (cytosol)
   Genes: 596325_._3_._peg_._1047
Subsystem: Nitrogen metabolism

1. dimethylallyl-diphosphate:leachianone-G 2''-dimethylallyltransferase, EC 2.5.1.71
   DMAPP + Leachianone G ⇌ PPi + H+ + Sophoraflavanone G  (cytosol)
   Genes: 596325_._3_._peg_._147
Subsystem: sophoraflavanone G biosynthesis

1. (2-naphthyl)methanol:NAD+ oxidoreductase, EC 1.1.1.1
   NAD + (2-Naphthyl)methanol ⇌ NADH + H+ + 2-Naphthaldehyde  (cytosol)
   Genes: 596325_._3_._peg_._117 or 596325_._3_._peg_._1303 or 596325_._3_._peg_._748
2. 1-hydroxymethylnaphthalene:NAD+ oxidoreductase, EC 1.1.1.1
   NAD + 1-Naphthalenemethanol ⇌ NADH + H+ + 1-Naphthaldehyde  (cytosol)
   Genes: 596325_._3_._peg_._117 or 596325_._3_._peg_._1303 or 596325_._3_._peg_._748
Subsystem: Naphthalene degradation

1. Phosphoenolpyruvate:glycerone phosphotransferase, EC 2.7.1.121
   Phosphoenolpyruvate + Glycerone ⇌ Pyruvate + Glycerone-phosphate  (cytosol)
   Genes: 596325_._3_._peg_._797 or 596325_._3_._peg_._797 or 596325_._3_._peg_._796 or 596325_._3_._peg_._795
Subsystem: glycerol degradation V

1. rxn11040, EC 1.1.1.343, 1.1.1.44
   NAD + 6-Phospho-D-gluconate ⇌ NADH + CO2 + D-Ribulose5-phosphate  (cytosol)
   Genes: 596325_._3_._peg_._942
Subsystem: heterolactic fermentation

1. F(1)-ATPase, EC 3.6.3.14, 7.1.2.2
   ADP [cytosol] + Phosphate [cytosol] + 4 H+ [extracellular] ⇌ H2O [cytosol] + ATP [cytosol] + 3 H+ [cytosol]
   Genes: 596325_._3_._peg_._1527 and 596325_._3_._peg_._1528 and 596325_._3_._peg_._1529 and 596325_._3_._peg_._1530
Subsystem: ATP biosynthesis

1. alanine racemase, EC 5.1.1.1
   L-Alanine ⇌ D-Alanine  (cytosol)
   Genes: 596325_._3_._peg_._156 or 596325_._3_._peg_._74
2. D-AlanineD-Alanine ligase (ADP-forming), EC 6.3.2.4
   ATP + 2 D-Alanine → ADP + Phosphate + H+ + Ala-Ala  (cytosol)
Subsystem: D-Alanine metabolism

1. Glycolate:oxygen 2-oxidoreductase, EC 1.1.3.15
   O2 + Glycolate → H2O2 + Glyoxalate  (cytosol)
   Genes: 596325_._3_._peg_._756
2. hydroxypyruvate carboxy-lyase (glycolaldehyde-forming), EC 4.1.1.40
   H+ + Hydroxypyruvate ⇌ CO2 + Glycolaldehyde  (cytosol)
   Genes: 596325_._3_._peg_._879
Subsystem: Glyoxylate and dicarboxylate metabolism

1. CTP:3-deoxy-D-manno-octulosonate cytidylyltransferase, EC 2.7.7.38
   CTP + KDO → PPi + H+ + CMP-KDO  (cytosol)
   Genes: 596325_._3_._peg_._392
Subsystem: Lipopolysaccharide biosynthesis

1. D-lactate dehydrogenase, EC 1.1.-.-, 1.1.2.4, 1.1.5.-
   D-Lactate + Ubiquinone-8 → Pyruvate + Ubiquinol-8  (cytosol)
   Genes: 596325_._3_._peg_._1382 or 596325_._3_._peg_._515
Subsystem: superpathway of methylglyoxal degradation

1. dihydronicotinamide adenine dinucleotide-coenzyme Q reductase, EC 1.6.5.2, 1.6.5.3, 1.6.5.9
   NADH + H+ + Ubiquinone-8 → NAD + Ubiquinol-8  (cytosol)
   Genes: 596325_._3_._peg_._224 or 596325_._3_._peg_._927
Subsystem: aerobic respiration I (cytochrome c)

1. 2'-hydroxybiphenyl-2-sulfinate sulfohydrolase, EC 3.13.1.3
   H2O + 2'-Hydroxybiphenyl-2-sulfinate ⇌ Sulfite + 2-Biphenylol  (cytosol)
   Genes: 596325_._3_._peg_._1039
Subsystem: dibenzothiophene desulfurization

1. 3-hydroxy-5-methylhex-4-enoyl-CoA:NAD+ oxidoreductase, EC 1.1.1.35
   NAD + 3-Hydroxy-5-methylhex-4-enoyl-CoA ⇌ NADH + H+ + 5-Methyl-3-oxo-4-hexenoyl-CoA  (cytosol)
   Genes: 596325_._3_._peg_._226
Subsystem: Geraniol degradation

1. (3S)-3-Hydroxyacyl-CoA:NAD+ oxidoreductase, EC 1.1.1.35
   NAD + (Hydroxymethylphenyl)succinyl-CoA ⇌ NADH + H+ + Benzoylsuccinyl-CoA  (cytosol)
   Genes: 596325_._3_._peg_._226
Subsystem: Toluene degradation

1. violaxanthin-neoxanthin isomerase (epoxide-opening), EC 5.3.99.9
   Violaxanthin ⇌ Neoxanthin  (cytosol)
   Genes: 596325_._3_._peg_._1262 or 596325_._3_._peg_._1346
2. violaxanthin-neoxanthin isomerase (epoxide-opening), EC 5.3.99.9
   9'-cis-Neoxanthin ⇌ 9-cis-Violaxanthin  (cytosol)
   Genes: 596325_._3_._peg_._1262 or 596325_._3_._peg_._1346
Subsystem: Carotenoid biosynthesis

1. (Z)-phenylacetaldehyde-oxime hydro-lyase, EC 4.99.1.7
   (Z)-Phenylacetaldehyde oxime ⇌ H2O + Benzyl cyanide  (cytosol)
   Genes: 596325_._3_._peg_._156
Subsystem: Cyanoamino acid metabolism

1. Trichloroethanol:NAD+ oxidoreductase, EC 1.1.1.1
   NADH + H+ + Chloral hydrate ⇌ H2O + NAD + Trichloroethanol  (cytosol)
   Genes: 596325_._3_._peg_._117 or 596325_._3_._peg_._1303 or 596325_._3_._peg_._748
Subsystem: Metabolism of xenobiotics by cytochrome P450

1. ATP:glycerol 3-phosphotransferase, EC 2.7.1.30
   ATP + Glycerol ⇌ ADP + H+ + Glycerol-3-phosphate  (cytosol)
   Genes: 596325_._3_._peg_._1042
2. Glycerol:NAD+ oxidoreductase, EC 1.1.1.-, 1.1.1.1, 1.1.1.21
   NAD + Glycerol ⇌ NADH + H+ + D-Glyceraldehyde  (cytosol)
   Genes: 596325_._3_._peg_._117 or 596325_._3_._peg_._1303 or 596325_._3_._peg_._748
Subsystem: Glycerolipid metabolism

1. rxn07493, EC 2.7.7.-, 2.7.7.69
   Phosphate + H+ + GDP-L-galactose ⇌ GDP + L-Galactose 1-phosphate  (cytosol)
   Genes: 596325_._3_._peg_._89
Subsystem: Ascorbate and aldarate metabolism

1. CMP-N-acetylneuraminate:alpha-N-acetylneuraminyl-2,3-beta-D-galactoside alpha-2,8-N-acetylneuraminyltransferase, EC 2.4.99.8
   CMP-N-acetylneuraminate + GM3 ⇌ CMP + H+ + GD3  (cytosol)
   Genes: 596325_._3_._peg_._446
Subsystem: Glycosphingolipid biosynthesis - ganglio series

1. rxn02604, EC 3.2.1.119
   Mandelonitrile + Vicianose ⇌ H2O + (R)-Vicianin  (cytosol)
   Genes: 596325_._3_._peg_._28
Subsystem: vicianin bioactivation

1. 5'-deoxy-5-fluorocytidine aminohydrolase, EC 3.5.4.5
   H2O + H+ + 5'-Deoxy-5-fluorocytidine ⇌ NH3 + Doxifluridine  (cytosol)
   Genes: 596325_._3_._peg_._449
Subsystem: Drug metabolism - other enzymes

1. methyloxaloacetate carboxy-lyase (2-oxobutanoate-forming), EC 4.1.1.3
   CO2 + 2-Oxobutyrate ⇌ H+ + Methyloxaloacetate  (cytosol)
   Genes: 596325_._3_._peg_._281
Subsystem: C5-Branched dibasic acid metabolism

1. 4-Hydroxyphenylpyruvate:oxygen oxidoreductase (decarboxylating), EC 1.2.3.13
   O2 + 2 p-hydroxyphenylpyruvate ⇌ 2 CO2 + 2 4-Hydroxyphenylacetate  (cytosol)
   Genes: 596325_._3_._peg_._1099 or 596325_._3_._peg_._1102 or 596325_._3_._peg_._1103
2. 3,4-Dihydroxyphenylethyleneglycol:NAD+ oxidoreductase, EC 1.1.1.1
   NAD + 3,4-Dihydroxyphenylethyleneglycol ⇌ NADH + H+ + 3,4-Dihydroxymandelaldehyde  (cytosol)
   Genes: 596325_._3_._peg_._117 or 596325_._3_._peg_._1303 or 596325_._3_._peg_._748
Subsystem: Tyrosine metabolism

1. ATP:Sedoheptulose 7-phosphate 1-phosphotransferase, EC 2.7.1.11
   ATP + Sedoheptulose7-phosphate ⇌ ADP + H+ + Sedoheptulose 1,7-bisphosphate  (cytosol)
   Genes: 596325_._3_._peg_._829 or (596325_._3_._peg_._1082 or 596325_._3_._peg_._1083)
Subsystem: sedoheptulose bisphosphate bypass

1. dTDP-4-amino-4,6-dideoxy-D-glucose ammonia-lyase(dTDP-3-oxo-4,6-dideoxy-D-glucose-forming), EC 4.3.1.-
   dTDP-4-amino-4,6-dideoxy-D-glucose ⇌ NH3 + dTDP-3-oxo-4,6-dideoxy-D-glucose  (cytosol)
   Genes: 596325_._3_._peg_._1093
Subsystem: Polyketide sugar unit biosynthesis

1. D-glucose-6-phosphate:NADP+ 1-oxidoreductase, EC 1.1.1.363, 1.1.1.49
   NADP + D-glucose-6-phosphate ⇌ NADPH + H+ + 6-phospho-D-glucono-1-5-lactone  (cytosol)
   Genes: 596325_._3_._peg_._1210
Subsystem: pentose phosphate pathway (oxidative branch) I

1. 7,8-dihydropteroate:L-glutamate ligase (ADP-forming), EC 6.3.2.12, 6.3.2.17
   ATP + L-Glutamate + Dihydropteroate → ADP + Phosphate + H+ + Dihydrofolate  (cytosol)
   Genes: 596325_._3_._peg_._909 and 596325_._3_._peg_._909
2. Tetrahydrofolate:L-glutamate gamma-ligase (ADP-forming), EC 6.3.2.17
   ATP + L-Glutamate + Tetrahydrofolate → ADP + Phosphate + H+ + THF-L-glutamate  (cytosol)
   Genes: 596325_._3_._peg_._909 and 596325_._3_._peg_._909
Subsystem: Folate biosynthesis

1. D-Arabinonate hydro-lyase, EC 4.2.1.5
   D-Arabinonate ⇌ H2O + 2-Dehydro-3-deoxy-D-xylonate  (cytosol)
   Genes: 596325_._3_._peg_._1175
Subsystem: superpathway of pentose and pentitol degradation

1. 1,4-dihydroxy-2-naphthoate octaprenyltransferase, EC 2.5.1.74
   1-4-Dihydroxy-2-naphthoate + Farnesylfarnesylgeraniol → CO2 + PPi + 2-Demethylmenaquinol 8  (cytosol)
2. S-adenosylmethione:2-demthylmenaquinole methyltransferase (menaquinone 8), EC 2.1.1.163
   S-Adenosyl-L-methionine + 2-Demethylmenaquinol 8 → S-Adenosyl-homocysteine + H+ + Menaquinol 8  (cytosol)
Subsystem: superpathway of chorismate metabolism

1. 4-methyl-2-oxopentanoate:NAD+ oxidoreductase (CoA-mehtylpropanoylating), EC 1.2.1.25
   NAD + CoA + 4MOP → NADH + CO2 + Isovaleryl-CoA  (cytosol)
Subsystem: L-leucine degradation I

1. FabH, EC 2.3.1.180
   CoA + CO2 + Acetoacetyl-ACP → Acetyl-CoA + Malonyl-acyl-carrierprotein-  (cytosol)
Subsystem: Fatty acid biosynthesis

1. UDP-N-acetyl-D-glucosamine:undecaprenyl-phosphate N-acetyl-D-glucosamine phosphotransferase, EC 2.7.8.33
   UDP-N-acetylglucosamine + Undecaprenylphosphate → UMP + Undecaprenyl diphospho N-acetyl-glucosamine  (cytosol)
Subsystem: enterobacterial common antigen biosynthesis

1. L-Isoleucine:NAD+ oxidoreductase(deaminating), EC 1.4.1.9
   H2O + NAD + L-Isoleucine → NADH + NH3 + H+ + 3MOP  (cytosol)
Subsystem: Valine, leucine and isoleucine biosynthesis

1. stearate-[acyl-carrier-protein] ligase, EC 6.2.1.20
   ATP + ocdca + ACP → PPi + AMP + 2 H+ + Octadecanoyl-ACP  (cytosol)
Subsystem: heptadecane biosynthesis

1. (S)-3-methyl-2-oxopentanoate:NAD+ 2-oxidoreductase (CoA-methylbutanoylating), EC 1.2.1.-, 1.2.1.25
   NAD + CoA + 3MOP → NADH + CO2 + 2-Methylbutyryl-CoA  (cytosol)
Subsystem: L-isoleucine degradation I